A KEGG organism pathway
Organism: Haliaeetus albicilla (white-tailed eagle) (Eukaryotes > Animals > Birds > Accipitriformes)
Genes are placed on KEGG's reference pathway by orthology. The organism may not use every step.

[Reaction sequence 1]
1) alpha-D-Glucose => alpha-D-Glucose 6-phosphate. ATP + alpha-D-Glucose <=> ADP + alpha-D-Glucose 6-phosphate (R01786, EC 2.7.1.1). Catalysed by hexokinase: HK1 (104317561), HKDC1 (104319946), HK2 (104320094). Alternatively: alpha-D-Glucose + ADP <=> alpha-D-Glucose 6-phosphate + AMP (R09085, EC 2.7.1.147). Catalysed by ADP-dependent glucokinase: ADPGK (104316891).
2) alpha-D-Glucose 6-phosphate <=> D-Fructose 6-phosphate (R13199, EC 5.3.1.9). Catalysed by glucose-6-phosphate isomerase: GPI (104310645).
3) D-Fructose 6-phosphate => D-Fructose 1,6-bisphosphate. ATP + D-Fructose 6-phosphate <=> ADP + D-Fructose 1,6-bisphosphate (R00756, EC 2.7.1.11). Catalysed by 6-phosphofructokinase 1: PFKP (104325643).
4) D-Fructose 1,6-bisphosphate <=> Glycerone phosphate + D-Glyceraldehyde 3-phosphate (R01068, EC 4.1.2.13). Catalysed by fructose-bisphosphate aldolase, class I: ALDOB (104317644).
5) Glycerone phosphate <=> D-Glyceraldehyde 3-phosphate. D-Glyceraldehyde 3-phosphate <=> Glycerone phosphate (R01015, EC 5.3.1.1). Catalysed by triosephosphate isomerase (TIM): TPI1 (104313903).
6) D-Glyceraldehyde 3-phosphate <=> 3-Phospho-D-glyceroyl phosphate. D-Glyceraldehyde 3-phosphate + Orthophosphate + NAD+ <=> 3-Phospho-D-glyceroyl phosphate + NADH + H+ (R01061, EC 1.2.1.12). Catalysed by glyceraldehyde 3-phosphate dehydrogenase (phosphorylating): GAPDH (104320813).
7) 3-Phospho-D-glyceroyl phosphate <=> 3-Phospho-D-glycerate. ATP + 3-Phospho-D-glycerate <=> ADP + 3-Phospho-D-glyceroyl phosphate (R01512, EC 2.7.2.3). Catalysed by phosphoglycerate kinase: PGK1 (104315417).
8) 3-Phospho-D-glycerate <=> 2-Phospho-D-glycerate. 2-Phospho-D-glycerate <=> 3-Phospho-D-glycerate (R01518, EC 5.4.2.11). Catalysed by 2,3-bisphosphoglycerate-dependent phosphoglycerate mutase: PGAM1 (104325838).
9) 2-Phospho-D-glycerate <=> Phosphoenolpyruvate. 2-Phospho-D-glycerate <=> Phosphoenolpyruvate + H2O (R00658, EC 4.2.1.11). Catalysed by enolase 1/2/3: ENO2 (104310723), ENO1 (104323925); enolase 4: ENO4 (104325726).
10) Phosphoenolpyruvate => Pyruvate. ATP + Pyruvate <=> ADP + Phosphoenolpyruvate (R00200, EC 2.7.1.40). Catalysed by pyruvate kinase: PKM (104322399).

[Reaction sequence 2]
1) beta-D-Glucose 6-phosphate => D-Glucono-1,5-lactone 6-phosphate. beta-D-Glucose 6-phosphate + NADP+ <=> D-Glucono-1,5-lactone 6-phosphate + NADPH + H+ (R02736, EC 1.1.1.363, 1.1.1.49). Catalysed by hexose-6-phosphate dehydrogenase: H6PD (104324653).
2) D-Glucono-1,5-lactone 6-phosphate => 6-Phospho-D-gluconate. D-Glucono-1,5-lactone 6-phosphate + H2O <=> 6-Phospho-D-gluconate (R02035, EC 3.1.1.31). Catalysed by hexose-6-phosphate dehydrogenase: H6PD.
3) 6-Phospho-D-gluconate => D-Ribulose 5-phosphate. 6-Phospho-D-gluconate + NADP+ <=> D-Ribulose 5-phosphate + CO2 + NADPH + H+ (R01528, EC 1.1.1.44). Catalysed by 6-phosphogluconate dehydrogenase: PGD (104311123). Alternatively: 6-Phospho-D-gluconate + NAD+ <=> D-Ribulose 5-phosphate + CO2 + NADH + H+ (R10221, EC 1.1.1.343). Catalysed by 6-phosphogluconate dehydrogenase: PGD.
4) D-Ribulose 5-phosphate <=> D-Xylulose 5-phosphate (R01529, EC 5.1.3.1). Catalysed by ribulose-phosphate 3-epimerase: RPE (104321819).
5) From the product of step 3: D-Ribulose 5-phosphate <=> D-Ribose 5-phosphate. D-Ribose 5-phosphate <=> D-Ribulose 5-phosphate (R01056, EC 5.3.1.6). Catalysed by ribose 5-phosphate isomerase A: RPIA (104313433).
6) D-Ribose 5-phosphate + D-Xylulose 5-phosphate <=> Sedoheptulose 7-phosphate + D-Glyceraldehyde 3-phosphate. Sedoheptulose 7-phosphate + D-Glyceraldehyde 3-phosphate <=> D-Ribose 5-phosphate + D-Xylulose 5-phosphate (R01641, EC 2.2.1.1). Catalysed by transketolase: TKT (104319348).
7) Sedoheptulose 7-phosphate + D-Glyceraldehyde 3-phosphate <=> D-Erythrose 4-phosphate + D-Fructose 6-phosphate (R08575, EC 2.2.1.2). Catalysed by transaldolase: TALDO1 (104322433).
8) D-Erythrose 4-phosphate + D-Xylulose 5-phosphate <=> D-Fructose 6-phosphate + D-Glyceraldehyde 3-phosphate. D-Fructose 6-phosphate + D-Glyceraldehyde 3-phosphate <=> D-Erythrose 4-phosphate + D-Xylulose 5-phosphate (R01067, EC 2.2.1.1). Catalysed by transketolase: TKT.
9) D-Fructose 6-phosphate <=> alpha-D-Glucose 6-phosphate. Reaction R13199 (GPI), as in step 2 of reaction sequence 1.
10) alpha-D-Glucose 6-phosphate <=> beta-D-Glucose 6-phosphate (R02739, EC 5.3.1.9). Catalysed by glucose-6-phosphate isomerase: GPI.

[Reaction sequence 3]
1) 2-Oxoglutarate + Enzyme N6-(lipoyl)lysine => [Dihydrolipoyllysine-residue succinyltransferase] S-succinyldihydrolipoyllysine. 2-Oxoglutarate + Thiamin diphosphate <=> 3-Carboxy-1-hydroxypropyl-ThPP + CO2 (R00621, EC 1.2.4.2). Catalysed by 2-oxoglutarate dehydrogenase E1 component: OGDH (104317165), OGDHL (104323326). Then: 3-Carboxy-1-hydroxypropyl-ThPP + Enzyme N6-(lipoyl)lysine <=> [Dihydrolipoyllysine-residue succinyltransferase] S-succinyldihydrolipoyllysine + Thiamin diphosphate (R03316, EC 1.2.4.2). Catalysed by 2-oxoglutarate dehydrogenase E1 component: OGDH, OGDHL. Alternatively: 2-Oxoglutarate + Enzyme N6-(lipoyl)lysine <=> [Dihydrolipoyllysine-residue succinyltransferase] S-succinyldihydrolipoyllysine + CO2 (R01700, EC 1.2.4.2). Catalysed by 2-oxoglutarate dehydrogenase E1 component: OGDH, OGDHL.
2) [Dihydrolipoyllysine-residue succinyltransferase] S-succinyldihydrolipoyllysine => Succinyl-CoA + Enzyme N6-(dihydrolipoyl)lysine. Succinyl-CoA + Enzyme N6-(dihydrolipoyl)lysine <=> CoA + [Dihydrolipoyllysine-residue succinyltransferase] S-succinyldihydrolipoyllysine (R02570, EC 2.3.1.61). Catalysed by 2-oxoglutarate dehydrogenase E2 component (dihydrolipoamide succinyltransferase): DLST (104319812).
3) Enzyme N6-(dihydrolipoyl)lysine => Enzyme N6-(lipoyl)lysine. Enzyme N6-(dihydrolipoyl)lysine + NAD+ <=> Enzyme N6-(lipoyl)lysine + NADH + H+ (R07618, EC 1.8.1.4). Catalysed by dihydrolipoyl dehydrogenase: DLD (104310938).
4) Succinyl-CoA <=> Succinate. GTP + Succinate + CoA <=> GDP + Orthophosphate + Succinyl-CoA (R00432, EC 6.2.1.4). Catalysed by succinyl-CoA synthetase alpha subunit: SUCLG1 (104316093); succinyl-CoA synthetase beta subunit: SUCLA2 (104311107), SUCLG2 (104314287). Alternatively: ITP + Succinate + CoA <=> IDP + Orthophosphate + Succinyl-CoA (R00727, EC 6.2.1.4). Catalysed by succinyl-CoA synthetase alpha subunit: SUCLG1; succinyl-CoA synthetase beta subunit: SUCLA2, SUCLG2.
5) Succinate <=> Fumarate. Quinone + Succinate <=> Hydroquinone + Fumarate (R02164, EC 1.3.5.1). Catalysed by succinate dehydrogenase (ubiquinone) flavoprotein subunit: SDHA (104310943); succinate dehydrogenase (ubiquinone) iron-sulfur subunit: SDHB (104311618); succinate dehydrogenase (ubiquinone) cytochrome b560 subunit: SDHC (104319806); succinate dehydrogenase (ubiquinone) membrane anchor subunit: SDHD (104312848).
6) Fumarate <=> (S)-Malate. (S)-Malate <=> Fumarate + H2O (R01082, EC 4.2.1.2). Catalysed by fumarate hydratase, class II: FH (104318473).
7) (S)-Malate <=> Oxaloacetate. (S)-Malate + NAD+ <=> Oxaloacetate + NADH + H+ (R00342, EC 1.1.1.37). Catalysed by malate dehydrogenase: MDH1 (104311560); malate dehydrogenase: MDH2 (104311313).

[Reaction sequence 4 (genes listed for only part of it)]
1) CO2 + D-Ribulose 1,5-bisphosphate => 3-Phospho-D-glycerate. Reaction R00024. No gene is listed for this step.
2) 3-Phospho-D-glycerate <=> 3-Phospho-D-glyceroyl phosphate. Reaction R01512 (PGK1), as in step 7 of reaction sequence 1.
3) 3-Phospho-D-glyceroyl phosphate <=> D-Glyceraldehyde 3-phosphate. Reaction R01061 (GAPDH), as in step 6 of reaction sequence 1.
4) D-Glyceraldehyde 3-phosphate <=> Glycerone phosphate. Reaction R01015 (TPI1), as in step 5 of reaction sequence 1.
5) D-Glyceraldehyde 3-phosphate + Glycerone phosphate <=> D-Fructose 1,6-bisphosphate. Reaction R01068 (ALDOB), as in step 4 of reaction sequence 1.
6) D-Fructose 1,6-bisphosphate => D-Fructose 6-phosphate. D-Fructose 1,6-bisphosphate + H2O <=> D-Fructose 6-phosphate + Orthophosphate (R00762, EC 3.1.3.11). Catalysed by fructose-1,6-bisphosphatase I: 104317299, 104317319.
7) D-Fructose 6-phosphate + D-Glyceraldehyde 3-phosphate <=> D-Erythrose 4-phosphate + D-Xylulose 5-phosphate. Reaction R01067 (TKT), as in step 8 of reaction sequence 2.
8) D-Erythrose 4-phosphate + Glycerone phosphate => Sedoheptulose 1,7-bisphosphate. Sedoheptulose 1,7-bisphosphate <=> Glycerone phosphate + D-Erythrose 4-phosphate (R01829, EC 4.1.2.13). Catalysed by fructose-bisphosphate aldolase, class I: ALDOB.
9) From the product of step 7: D-Erythrose 4-phosphate + D-Fructose 6-phosphate <=> Sedoheptulose 7-phosphate + D-Glyceraldehyde 3-phosphate. Reaction R08575 (TALDO1), as in step 7 of reaction sequence 2.
10) From the product of step 8: Sedoheptulose 1,7-bisphosphate => Sedoheptulose 7-phosphate. Reaction R01845. No gene is listed for this step.
11) Sedoheptulose 7-phosphate + D-Glyceraldehyde 3-phosphate <=> D-Ribose 5-phosphate + D-Xylulose 5-phosphate. Reaction R01641 (TKT), as in step 6 of reaction sequence 2.
12) D-Ribose 5-phosphate <=> D-Ribulose 5-phosphate. Reaction R01056 (RPIA), as in step 5 of reaction sequence 2.
13) From the product of step 11: D-Xylulose 5-phosphate <=> D-Ribulose 5-phosphate. Reaction R01529 (RPE), as in step 4 of reaction sequence 2.
14) D-Ribulose 5-phosphate => D-Ribulose 1,5-bisphosphate. Reaction R01523. No gene is listed for this step.

[Reaction sequence 5 (genes listed for only part of it)]
1) Acetyl-CoA + Oxaloacetate <=> Citrate. Reaction R00351. No gene is listed for this step.
2) Citrate => Isocitrate. Citrate <=> cis-Aconitate + H2O (R01325, EC 4.2.1.3). Catalysed by aconitate hydratase: ACO2 (104322192), ACO1 (104324684). Then: Isocitrate <=> cis-Aconitate + H2O (R01900, EC 4.2.1.3). Catalysed by aconitate hydratase: ACO2, ACO1. Alternatively: Citrate <=> Isocitrate (R01324, EC 4.2.1.3). Catalysed by aconitate hydratase: ACO2, ACO1.
3) Isocitrate => 2-Oxoglutarate. Isocitrate + NADP+ <=> Oxalosuccinate + NADPH + H+ (R01899, EC 1.1.1.42). Catalysed by isocitrate dehydrogenase: IDH1 (104311850). Then: Oxalosuccinate <=> 2-Oxoglutarate + CO2 (R00268, EC 1.1.1.42). Catalysed by isocitrate dehydrogenase: IDH1. Alternatively: Isocitrate + NADP+ <=> 2-Oxoglutarate + CO2 + NADPH + H+ (R00267, EC 1.1.1.42). Catalysed by isocitrate dehydrogenase: IDH1. Alternatively: Isocitrate + NAD+ <=> 2-Oxoglutarate + CO2 + NADH + H+ (R00709, EC 1.1.1.41). Catalysed by isocitrate dehydrogenase (NAD+): IDH3A (104320850), IDH3B (104323588).
4) 2-Oxoglutarate + Enzyme N6-(lipoyl)lysine => [Dihydrolipoyllysine-residue succinyltransferase] S-succinyldihydrolipoyllysine. Reaction R00621 (OGDH, OGDHL), as in step 1 of reaction sequence 3. Then: Reaction R03316 (OGDH, OGDHL), as in step 1 of reaction sequence 3. Alternatively: Reaction R01700 (OGDH, OGDHL), as in step 1 of reaction sequence 3.
5) [Dihydrolipoyllysine-residue succinyltransferase] S-succinyldihydrolipoyllysine => Succinyl-CoA + Enzyme N6-(dihydrolipoyl)lysine. Reaction R02570 (DLST), as in step 2 of reaction sequence 3.
6) Enzyme N6-(dihydrolipoyl)lysine => Enzyme N6-(lipoyl)lysine. Reaction R07618 (DLD), as in step 3 of reaction sequence 3.
7) Succinyl-CoA <=> Succinate. Reaction R00432 (SUCLG1, SUCLA2, SUCLG2), as in step 4 of reaction sequence 3. Alternatively: Reaction R00727 (SUCLG1, SUCLA2, SUCLG2), as in step 4 of reaction sequence 3.
8) Succinate <=> Fumarate. Reaction R02164 (SDHA, SDHB, SDHC, SDHD), as in step 5 of reaction sequence 3.
9) Fumarate <=> (S)-Malate. Reaction R01082 (FH), as in step 6 of reaction sequence 3.
10) (S)-Malate <=> Oxaloacetate. Reaction R00342 (MDH1, MDH2), as in step 7 of reaction sequence 3.

[Reaction sequence 6 (genes listed for only part of it)]
1) Propanoyl-CoA => Propenoyl-CoA. Electron-transferring flavoprotein + Propanoyl-CoA <=> Reduced electron-transferring flavoprotein + Propenoyl-CoA (R04432, EC 1.3.8.1). Catalysed by butyryl-CoA dehydrogenase: ACADS (104325699). Alternatively: Propanoyl-CoA + Oxygen <=> Propenoyl-CoA + Hydrogen peroxide (R12356, EC 1.3.3.6). Catalysed by acyl-CoA oxidase: ACOX1 (104323277), ACOX3 (104326047).
2) Propenoyl-CoA => 3-Hydroxypropionyl-CoA. Reaction R03045. No gene is listed for this step.
3) 3-Hydroxypropionyl-CoA => 3-Hydroxypropanoate. 3-Hydroxypropanoate + CoA <=> 3-Hydroxypropionyl-CoA + H2O (R03158, EC 3.1.2.4). Catalysed by 3-hydroxyisobutyryl-CoA hydrolase: HIBCH (104319335).
4) 3-Hydroxypropanoate => 3-Oxopropanoate. Reaction R01608. No gene is listed for this step.
5) 3-Oxopropanoate => Acetyl-CoA. 3-Oxopropanoate + CoA + NAD+ <=> Acetyl-CoA + CO2 + NADH + H+ (R00705, EC 1.2.1.18, 1.2.1.27). Catalysed by malonate-semialdehyde dehydrogenase (acetylating) / methylmalonate-semialdehyde dehydrogenase: ALDH6A1 (104320555). Alternatively: 3-Oxopropanoate + CoA + NADP+ <=> Acetyl-CoA + CO2 + NADPH + H+ (R00706, EC 1.2.1.18). Catalysed by malonate-semialdehyde dehydrogenase (acetylating) / methylmalonate-semialdehyde dehydrogenase: ALDH6A1.

[Reaction sequence 7 (genes listed for only part of it)]
1) Phosphoenolpyruvate => Oxaloacetate. Reaction R00345. No gene is listed for this step.
2) Oxaloacetate <=> L-Aspartate. L-Aspartate + 2-Oxoglutarate <=> Oxaloacetate + L-Glutamate (R00355, EC 2.6.1.1). Catalysed by aspartate aminotransferase, cytoplasmic: GOT1 (104313706); aspartate aminotransferase, mitochondrial: GOT2 (104322819).
3) L-Aspartate <=> Oxaloacetate. Reaction R00355 (GOT1, GOT2), as in step 2 of reaction sequence 7.
4) Oxaloacetate <=> (S)-Malate. Reaction R00342 (MDH1, MDH2), as in step 7 of reaction sequence 3.
5) (S)-Malate <=> Pyruvate. (S)-Malate + NAD+ <=> Pyruvate + CO2 + NADH + H+ (R00214, EC 1.1.1.38). Catalysed by malate dehydrogenase (oxaloacetate-decarboxylating): ME2 (104316439).
6) Pyruvate <=> L-Alanine. L-Alanine + 2-Oxoglutarate <=> Pyruvate + L-Glutamate (R00258, EC 2.6.1.2). Catalysed by alanine transaminase: GPT2 (104311073).
7) L-Alanine <=> Pyruvate. Reaction R00258 (GPT2), as in step 6 of reaction sequence 7.
8) Pyruvate => Phosphoenolpyruvate. Reaction R00206. No gene is listed for this step.

[Reaction sequence 8]
1) Propanoyl-CoA => (S)-Methylmalonyl-CoA. ATP + Propanoyl-CoA + HCO3- <=> ADP + Orthophosphate + (S)-Methylmalonyl-CoA (R01859, EC 6.4.1.3). Catalysed by propionyl-CoA carboxylase beta subunit: PCCB (104320851).
2) (S)-Methylmalonyl-CoA => (R)-Methylmalonyl-CoA. (R)-Methylmalonyl-CoA <=> (S)-Methylmalonyl-CoA (R02765, EC 5.1.99.1). Catalysed by methylmalonyl-CoA/ethylmalonyl-CoA epimerase: MCEE (104312452).
3) (R)-Methylmalonyl-CoA <=> Succinyl-CoA (R00833, EC 5.4.99.2). Catalysed by methylmalonyl-CoA mutase: MMUT (104324279).

[Reaction sequence 9 (genes listed for only part of it)]
1) Glycine + Lipoylprotein <=> [Protein]-S8-aminomethyldihydrolipoyllysine + CO2 (R03425, EC 1.4.4.2). Catalysed by glycine cleavage system P protein (glycine dehydrogenase): GLDC (104322663).
2) [Protein]-S8-aminomethyldihydrolipoyllysine + Tetrahydrofolate => Dihydrolipoylprotein + 5,10-Methylenetetrahydrofolate + Ammonia. Reaction R04125. No gene is listed for this step.
3) Dihydrolipoylprotein => Lipoylprotein. Dihydrolipoylprotein + NAD+ <=> Lipoylprotein + NADH + H+ (R03815, EC 1.8.1.4). Catalysed by dihydrolipoyl dehydrogenase: DLD.
4) From the substrate of step 2: Glycine + Tetrahydrofolate => Ammonia + 5,10-Methylenetetrahydrofolate. Glycine + Tetrahydrofolate + NAD+ <=> 5,10-Methylenetetrahydrofolate + Ammonia + CO2 + NADH + H+ (R01221, EC 1.4.1.27). Catalysed by glycine cleavage system P protein (glycine dehydrogenase): GLDC; dihydrolipoyl dehydrogenase: DLD; glycine cleavage system H protein: GCSH (104315632).

[Reaction sequence 10 (genes listed for only part of it)]
1) 3-Phospho-D-glycerate => 3-Phosphonooxypyruvate. Reaction R01513. No gene is listed for this step.
2) 3-Phosphonooxypyruvate => O-Phospho-L-serine. O-Phospho-L-serine + 2-Oxoglutarate <=> 3-Phosphonooxypyruvate + L-Glutamate (R04173, EC 2.6.1.52). Catalysed by phosphoserine aminotransferase: PSAT1 (104323504).
3) O-Phospho-L-serine => L-Serine. O-Phospho-L-serine + H2O <=> L-Serine + Orthophosphate (R00582, EC 3.1.3.3). Catalysed by phosphoserine phosphatase: PSPH (104320706).

[Further reactions]
* Acetoacetyl-CoA <=> Acetyl-CoA. 2 Acetyl-CoA <=> CoA + Acetoacetyl-CoA (R00238, EC 2.3.1.9). Catalysed by acetyl-CoA C-acetyltransferase: ACAT2 (104311399), ACAT1 (104318802).
* (2S)-Ethylmalonyl-CoA <=> (2R)-Ethylmalonyl-CoA (R09979, EC 5.1.99.1). Catalysed by methylmalonyl-CoA/ethylmalonyl-CoA epimerase: MCEE.
* Glycolate + Oxygen <=> Glyoxylate + Hydrogen peroxide (R00475, EC 1.1.3.15). Catalysed by (S)-2-hydroxy-acid oxidase: HAO1 (104316657), HAO2 (104319888).
* Hydrogen peroxide => Oxygen. 2 Hydrogen peroxide <=> Oxygen + 2 H2O (R00009, EC 1.11.1.6). Catalysed by catalase: CAT (104322732).
* Glyoxylate + L-Glutamate => 2-Oxoglutarate + Glycine. Glycine + 2-Oxoglutarate <=> Glyoxylate + L-Glutamate (R00372, EC 2.6.1.44). Catalysed by alanine-glyoxylate transaminase / (R)-3-amino-2-methylpropionate-pyruvate transaminase: AGXT2 (104310530).
* Glyoxylate => Glycine. L-Alanine + Glyoxylate <=> Pyruvate + Glycine (R00369, EC 2.6.1.44). Catalysed by alanine-glyoxylate transaminase / (R)-3-amino-2-methylpropionate-pyruvate transaminase: AGXT2.
* Glycine => L-Serine. 5,10-Methylenetetrahydrofolate + Glycine + H2O <=> Tetrahydrofolate + L-Serine (R00945, EC 2.1.2.1). Catalysed by glycine hydroxymethyltransferase: SHMT1 (104318172).
* D-Glycerate => 2-Phospho-D-glycerate. D-Glycerate + ATP <=> 2-Phospho-D-glycerate + ADP (R08572, EC 2.7.1.165). Catalysed by glycerate 2-kinase: GLYCTK (104314136).
* Acetate => Acetyl-CoA. ATP + Acetate + CoA <=> AMP + Diphosphate + Acetyl-CoA (R00235, EC 6.2.1.1). Catalysed by acetyl-CoA synthetase: 104312730, ACSS1 (104314280), ACSS2 (104314939).
* (S)-Malate <=> Pyruvate + CO2. (S)-Malate + NADP+ <=> Pyruvate + CO2 + NADPH + H+ (R00216, EC 1.1.1.40). Catalysed by malate dehydrogenase (oxaloacetate-decarboxylating)(NADP+): ME3 (104318209).
* D-Ribose 5-phosphate <=> 5-Phospho-alpha-D-ribose 1-diphosphate. ATP + D-Ribose 5-phosphate <=> AMP + 5-Phospho-alpha-D-ribose 1-diphosphate (R01049, EC 2.7.6.1). Catalysed by ribose-phosphate pyrophosphokinase: PRPS2 (104312213), PRPS1 (104312327).
* 2-Oxoglutarate <=> L-Glutamate. L-Glutamate + NADP+ + H2O <=> 2-Oxoglutarate + Ammonia + NADPH + H+ (R00248, EC 1.4.1.3). Catalysed by glutamate dehydrogenase (NAD(P)+): GLUD1 (104311240), 104318558.
* Pyruvate => Acetyl-CoA. Pyruvate + CoA + NAD+ <=> Acetyl-CoA + CO2 + NADH + H+ (R00209, EC 1.2.1.104). Catalysed by pyruvate dehydrogenase E1 component subunit alpha: PDHA1 (104321387); pyruvate dehydrogenase E1 component subunit beta: PDHB (104318632); dihydrolipoyl dehydrogenase: DLD; pyruvate dehydrogenase E2 component (dihydrolipoyllysine-residue acetyltransferase): DLAT (104318397).
* Butanoyl-CoA => Crotonoyl-CoA. Butanoyl-CoA + FAD <=> FADH2 + Crotonoyl-CoA (R01175, EC 1.3.3.6, 1.3.8.1). Catalysed by acyl-CoA oxidase: ACOX1, ACOX3; butyryl-CoA dehydrogenase: ACADS.
* 2-Oxoglutarate => Succinyl-CoA. 2-Oxoglutarate + CoA + NAD+ <=> Succinyl-CoA + CO2 + NADH + H+ (R08549, EC 1.2.1.105). Catalysed by 2-oxoglutarate dehydrogenase E1 component: OGDH, OGDHL; dihydrolipoyl dehydrogenase: DLD; 2-oxoglutarate dehydrogenase E2 component (dihydrolipoamide succinyltransferase): DLST.
* alpha-D-Glucose 6-phosphate <=> beta-D-Fructose 6-phosphate (R02740, EC 5.3.1.9). Catalysed by glucose-6-phosphate isomerase: GPI.
* L-Serine => Ammonia + Pyruvate. L-Serine <=> Pyruvate + Ammonia (R00220, EC 4.3.1.19). Catalysed by threonine dehydratase: 104316910.
* Ammonia => Carbamoyl phosphate. 2 ATP + Ammonia + CO2 + H2O <=> 2 ADP + Orthophosphate + Carbamoyl phosphate (R00149, EC 6.3.4.16). Catalysed by carbamoyl-phosphate synthase (ammonia): CPS1 (104321187).
* D-Gluconic acid => 6-Phospho-D-gluconate. ATP + D-Gluconic acid <=> ADP + 6-Phospho-D-gluconate (R01737, EC 2.7.1.12). Catalysed by gluconokinase: IDNK (104310653).
* Formaldehyde => Formate. S-Formylglutathione + H2O <=> Formate + Glutathione (R00527, EC 3.1.2.12). Catalysed by S-formylglutathione hydrolase: ESD (104324466).
* Formaldehyde => Formate. S-(Hydroxymethyl)glutathione + NAD+ <=> S-Formylglutathione + NADH + H+ (R06983, EC 1.1.1.284). Catalysed by S-(hydroxymethyl)glutathione dehydrogenase / alcohol dehydrogenase: ADH5 (104322151).
* D-Glucono-1,5-lactone => D-Gluconic acid. D-Glucono-1,5-lactone + H2O <=> D-Gluconic acid (R01519, EC 3.1.1.17). Catalysed by gluconolactonase: 104320143, 104320144.

The pathway described above: Carbon metabolism - Haliaeetus albicilla (white-tailed eagle)
KEGG pathway hald01200
Class: Pathway map

[Modules complete in this genome]
* Citrate cycle, second carbon oxidation, 2-oxoglutarate => oxaloacetate (M00011)
* Glycolysis, core module involving three-carbon compounds (M00002)
* Pentose phosphate pathway (Pentose phosphate cycle) (M00004)
* PRPP biosynthesis, ribose-5P => PRPP (M00005)
* Pentose phosphate pathway, oxidative phase, glucose-6P => ribulose-5P (M00006)
* Glycolysis (Embden-Meyerhof pathway), glucose => pyruvate (M00001)
* Pentose phosphate pathway, non-oxidative phase, fructose-6P => ribose-5P (M00007)
* Pyruvate oxidation, pyruvate => acetyl-CoA (M00307)
